2702.166 (emmamglass/Gardnerella_Pangenome): Vitamin B6 metabolism
Organism: Gardnerella vaginalis
4 reactions and 4 genes.
The model file names no subsystems; reactions are grouped by the subsystem or pathway that their identifiers have in BiGG, VMH, KEGG or MetaCyc, so a group may be only a fragment of its pathway.
The model names genes by KEGG entries, such as gvg:HMPREF0421_20336. These are probably homologs, not this organism's own genes.

reaction | equation | compartment | EC | gene rule | PMID
rxn38275_c: PYRIDOXINE-4-DEHYDROGENASE-RXN | Pyridoxol + NADP <=> Pyridoxal + NADPH + H+ | cytosol | 1.1.1.65 | gvg:HMPREF0421_20336 | -
rxn00124_c: ATP:pyridoxal 5'-phosphotransferase | ATP + Pyridoxal <=> ADP + Pyridoxal phosphate + H+ | cytosol | 2.7.1.35 | - | -
rxn15678_c: R07456 | Pyridoxal phosphate + L-Glutamate => L-Glutamine + Glyceraldehyde3-phosphate + D-Ribulose5-phosphate | cytosol | - | gvg:HMPREF0421_20919 or gvh:HMPREF9231_0651 | -
rxn03446_c: O-Phospho-4-hydroxy-L-threonine phospho-lyase (adding water) | 4-(Phosphonooxy)-threonine + H2O => 4-Hydroxy-L-threonine + Phosphate | cytosol | 4.2.3.1 | gvh:HMPREF9231_0704 | -

Genes: gvg:HMPREF0421_20919, gvh:HMPREF9231_0651, gvg:HMPREF0421_20336, gvh:HMPREF9231_0704